One subsystem of EMBL GEMs Virgibacillus massiliensis Vm 5, a genome-scale metabolic model of Virgibacillus massiliensis Vm 5: 105 reactions and 39 genes.
The model file names no subsystems; reactions are grouped by the subsystem or pathway that their identifiers have in BiGG, VMH, KEGG or MetaCyc, so a group may be only a fragment of its pathway.

reaction | equation | compartment | EC | gene rule | PMID
3-oxoacyl-[acyl-carrier-protein] reductase (n-C4:0) | Acetoacetyl-ACP + H+ + NADPH ⇌ (3R)-3-Hydroxyacyl-[acyl-carrier protein] + NADP+ | cytosol | 1.1.1.100 | WP_021289655.1 or WP_021290614.1 or WP_038241725.1 or WP_038243151.1 | -
3-hydroxyacyl-[acyl-carrier-protein] dehydratase (n-C4:0) | (3R)-3-Hydroxyacyl-[acyl-carrier protein] → But-2-enoyl-[acyl-carrier protein] + H2O | cytosol | 4.2.1.58 | - | -
Enoyl-[acyl-carrier-protein] reductase (NADH) (n-C4:0) | But-2-enoyl-[acyl-carrier protein] + H+ + NADH → Butyryl-ACP (n-C4:0ACP) + NAD+ | cytosol | 2.3.1.- | WP_038242827.1 | -
3-oxoacyl-[acyl-carrier-protein] synthase (n-C6:0) | Butyryl-ACP (n-C4:0ACP) + H+ + Malonyl-[acyl-carrier protein] → 3-Oxohexanoyl-[acyl-carrier protein] + Acyl carrier protein + CO2 | cytosol | 2.3.1.86 | WP_038242505.1 | -
3-oxoacyl-[acyl-carrier-protein] reductase (n-C6:0) | 3-Oxohexanoyl-[acyl-carrier protein] + H+ + NADPH ⇌ (R)-3-Hydroxyhexanoyl-[acyl-carrier protein] + NADP+ | cytosol | 2.3.1.86 | WP_021289655.1 or WP_021290614.1 or WP_038241725.1 or WP_038243151.1 | -
3-hydroxyacyl-[acyl-carrier-protein] dehydratase (n-C6:0) | (R)-3-Hydroxyhexanoyl-[acyl-carrier protein] → H2O + Trans-Hex-2-enoyl-[acyl-carrier protein] | cytosol | 4.2.1.59 | - | -
Enoyl-[acyl-carrier-protein] reductase (NADH) (n-C6:0) | H+ + NADH + Trans-Hex-2-enoyl-[acyl-carrier protein] → Hexanoyl-ACP (n-C6:0ACP) + NAD+ | cytosol | 2.3.1.- | WP_038242827.1 | -
3-oxoacyl-[acyl-carrier-protein] synthase (n-C8:0) | H+ + Hexanoyl-ACP (n-C6:0ACP) + Malonyl-[acyl-carrier protein] → 3-Oxooctanoyl-[acyl-carrier protein] + Acyl carrier protein + CO2 | cytosol | 2.3.1.86 | WP_038242505.1 | -
3-oxoacyl-[acyl-carrier-protein] reductase (n-C8:0) | 3-Oxooctanoyl-[acyl-carrier protein] + H+ + NADPH ⇌ (R)-3-Hydroxyoctanoyl-[acyl-carrier protein] + NADP+ | cytosol | 2.3.1.86 | WP_021289655.1 or WP_021290614.1 or WP_038241725.1 or WP_038243151.1 | -
3-hydroxyacyl-[acyl-carrier-protein] dehydratase (n-C8:0) | (R)-3-Hydroxyoctanoyl-[acyl-carrier protein] → H2O + Trans-Oct-2-enoyl-[acyl-carrier protein] | cytosol | 4.2.1.59 | - | -
Enoyl-[acyl-carrier-protein] reductase (NADH) (n-C8:0) | H+ + NADH + Trans-Oct-2-enoyl-[acyl-carrier protein] → NAD+ + Octanoyl-ACP (n-C8:0ACP) | cytosol | 2.3.1.- | WP_038242827.1 | -
3-oxoacyl-[acyl-carrier-protein] synthase (n-C10:0) | H+ + Malonyl-[acyl-carrier protein] + Octanoyl-ACP (n-C8:0ACP) → 3-Oxodecanoyl-[acyl-carrier protein] + Acyl carrier protein + CO2 | cytosol | 2.3.1.86 | WP_038242505.1 | -
3-oxoacyl-[acyl-carrier-protein] reductase (n-C10:0) | 3-Oxodecanoyl-[acyl-carrier protein] + H+ + NADPH ⇌ (R)-3-Hydroxydecanoyl-[acyl-carrier protein] + NADP+ | cytosol | 2.3.1.86 | WP_021289655.1 or WP_021290614.1 or WP_038241725.1 or WP_038243151.1 | -
3-hydroxyacyl-[acyl-carrier-protein] dehydratase (n-C10:0) | (R)-3-Hydroxydecanoyl-[acyl-carrier protein] → H2O + Trans-Dec-2-enoyl-[acyl-carrier protein] | cytosol | 4.2.1.59 | - | -
Enoyl-[acyl-carrier-protein] reductase (NADH) (n-C10:0) | H+ + NADH + Trans-Dec-2-enoyl-[acyl-carrier protein] → Decanoyl-ACP (n-C10:0ACP) + NAD+ | cytosol | 2.3.1.- | WP_038242827.1 | -
3-oxoacyl-[acyl-carrier-protein] synthase (n-C12:0) | Decanoyl-ACP (n-C10:0ACP) + H+ + Malonyl-[acyl-carrier protein] → 3-Oxododecanoyl-[acyl-carrier protein] + Acyl carrier protein + CO2 | cytosol | 2.3.1.86 | WP_038242505.1 | -
3-oxoacyl-[acyl-carrier-protein] reductase (n-C12:0) | 3-Oxododecanoyl-[acyl-carrier protein] + H+ + NADPH ⇌ (R)-3-Hydroxydodecanoyl-[acyl-carrier protein] + NADP+ | cytosol | 2.3.1.86 | WP_021289655.1 or WP_021290614.1 or WP_038241725.1 or WP_038243151.1 | -
3-hydroxyacyl-[acyl-carrier-protein] dehydratase (n-C12:0) | (R)-3-Hydroxydodecanoyl-[acyl-carrier protein] → H2O + Trans-Dodec-2-enoyl-[acyl-carrier protein] | cytosol | 4.2.1.59 | - | -
Enoyl-[acyl-carrier-protein] reductase (NADH) (n-C12:0) | H+ + NADH + Trans-Dodec-2-enoyl-[acyl-carrier protein] → Dodecanoyl-ACP (n-C12:0ACP) + NAD+ | cytosol | 2.3.1.- | WP_038242827.1 | -
3-oxoacyl-[acyl-carrier-protein] synthase (n-C14:0) | Dodecanoyl-ACP (n-C12:0ACP) + H+ + Malonyl-[acyl-carrier protein] → 3-Oxotetradecanoyl-[acyl-carrier protein] + Acyl carrier protein + CO2 | cytosol | 2.3.1.86 | WP_038242505.1 | -
3-oxoacyl-[acyl-carrier-protein] reductase (n-C14:0) | 3-Oxotetradecanoyl-[acyl-carrier protein] + H+ + NADPH ⇌ (R)-3-Hydroxytetradecanoyl-[acyl-carrier protein] + NADP+ | cytosol | 2.3.1.86 | WP_021289655.1 or WP_021290614.1 or WP_038241725.1 or WP_038243151.1 | -
3-hydroxyacyl-[acyl-carrier-protein] dehydratase (n-C14:0) | (R)-3-Hydroxytetradecanoyl-[acyl-carrier protein] → H2O + Trans-Tetradec-2-enoyl-[acyl-carrier protein] | cytosol | 4.2.1.59 | - | -
Enoyl-[acyl-carrier-protein] reductase (NADH) (n-C14:0) | H+ + NADH + Trans-Tetradec-2-enoyl-[acyl-carrier protein] → Myristoyl-ACP (n-C14:0ACP) + NAD+ | cytosol | 2.3.1.- | WP_038242827.1 | -
3-oxoacyl-[acyl-carrier-protein] synthase (n-C16:0) | H+ + Malonyl-[acyl-carrier protein] + Myristoyl-ACP (n-C14:0ACP) → 3-Oxohexadecanoyl-[acyl-carrier protein] + Acyl carrier protein + CO2 | cytosol | 2.3.1.86 | WP_038242505.1 | -
3-oxoacyl-[acyl-carrier-protein] reductase (n-C16:0) | 3-Oxohexadecanoyl-[acyl-carrier protein] + H+ + NADPH ⇌ R-3-hydroxypalmitoyl-[acyl-carrier protein] + NADP+ | cytosol | 2.3.1.86 | WP_021289655.1 or WP_021290614.1 or WP_038241725.1 or WP_038243151.1 | -
3-hydroxyacyl-[acyl-carrier-protein] dehydratase (n-C16:0) | R-3-hydroxypalmitoyl-[acyl-carrier protein] → H2O + Trans-Hexadec-2-enoyl-[acyl-carrier protein] | cytosol | 4.2.1.59 | - | -
Enoyl-[acyl-carrier-protein] reductase (NADH) (n-C16:0) | H+ + NADH + Trans-Hexadec-2-enoyl-[acyl-carrier protein] → NAD+ + Palmitoyl-ACP (n-C16:0ACP) | cytosol | 1.3.1.9 | WP_038242827.1 | -
3-oxoacyl-[acyl-carrier-protein] synthase (n-C18:0) | H+ + Malonyl-[acyl-carrier protein] + Palmitoyl-ACP (n-C16:0ACP) → 3-Oxooctadecanoyl-[acyl-carrier protein] + Acyl carrier protein + CO2 | cytosol | 2.3.1.41 | WP_038242505.1 | -
3-oxoacyl-[acyl-carrier-protein] reductase (n-C18:0) | 3-Oxooctadecanoyl-[acyl-carrier protein] + H+ + NADPH ⇌ (R)-3-Hydroxyoctadecanoyl-[acyl-carrier protein] + NADP+ | cytosol | 1.1.1.100 | WP_021289655.1 or WP_021290614.1 or WP_038241725.1 or WP_038243151.1 | -
3-hydroxyacyl-[acyl-carrier-protein] dehydratase (n-C18:0) | (R)-3-Hydroxyoctadecanoyl-[acyl-carrier protein] → H2O + Trans-octadec-2-enoyl-[acyl-carrier protein] | cytosol | 4.2.1.61 | - | -
Enoyl-[acyl-carrier-protein] reductase (NADH) (n-C18:0) | H+ + NADH + Trans-octadec-2-enoyl-[acyl-carrier protein] → NAD+ + Octadecanoyl-ACP (n-C18:0ACP) | cytosol | 1.3.1.9 | WP_038242827.1 | -
Acyl-[acyl-carrier-protein] synthetase (n-C14:0) | Acyl carrier protein + ATP + Tetradecanoate (n-C14:0) → AMP + Myristoyl-ACP (n-C14:0ACP) + Diphosphate | cytosol | 6.2.1.20 | - | -
Acyl-[acyl-carrier-protein] synthetase  (n-C16:0) | Acyl carrier protein + ATP + Hexadecanoate (n-C16:0) → AMP + Palmitoyl-ACP (n-C16:0ACP) + Diphosphate | cytosol | 6.2.1.20 | - | -
Acyl-[acyl-carrier-protein] synthetase  (n-C16:1) | Acyl carrier protein + ATP + Hexadecenoate (n-C16:1) → AMP + Cis-hexadec-9-enoyl-[acyl-carrier protein] (n-C16:1) + Diphosphate | cytosol | - | - | -
3-oxoacyl-[acyl-carrier-protein] synthase (n-C18:1) | H+ + Cis-hexadec-9-enoyl-[acyl-carrier protein] (n-C16:1) + Malonyl-[acyl-carrier protein] → 3-oxo-cis-vacc-11-enoyl-[acyl-carrier protein] + Acyl carrier protein + CO2 | cytosol | 2.3.1.179 | WP_038242505.1 | -
3-oxoacyl-[acyl-carrier-protein] reductase (n-C18:1) | 3-oxo-cis-vacc-11-enoyl-[acyl-carrier protein] + H+ + NADPH → (R)-3-hydroxy-cis-vacc-11-enoyl-[acyl-carrier protein] + NADP+ | cytosol | 1.1.1.100 | WP_021289655.1 or WP_021290614.1 or WP_038241725.1 or WP_038243151.1 | -
3-hydroxyacyl-[acyl-carrier-protein] dehydratase (n-C18:1) | (R)-3-hydroxy-cis-vacc-11-enoyl-[acyl-carrier protein] → H2O + Trans-3-cis-11-vacceoyl-[acyl-carrier protein] | cytosol | 4.2.1.61 | - | -
Enoyl-[acyl-carrier-protein] reductase (NADH) (n-C18:1) | H+ + NADH + Trans-3-cis-11-vacceoyl-[acyl-carrier protein] → NAD+ + Cis-octadec-11-enoyl-[acyl-carrier protein] (n-C18:1) | cytosol | 1.3.1.9 | WP_038242827.1 | -
Acyl-[acyl-carrier-protein] synthetase  (n-C18:1) | Acyl carrier protein + ATP + Octadecenoate (n-C18:1) → AMP + Cis-octadec-11-enoyl-[acyl-carrier protein] (n-C18:1) + Diphosphate | cytosol | - | - | -
Acyl-[acyl-carrier-protein] synthetase  (n-C12:0) | Acyl carrier protein + ATP + Dodecanoate (n-C12:0) → AMP + Dodecanoyl-ACP (n-C12:0ACP) + Diphosphate | cytosol | 6.2.1. | - | -
Trans-2-decenoyl-ACP isomerase | Trans-Dec-2-enoyl-[acyl-carrier protein] ⇌ Cis-dec-3-enoyl-[acyl-carrier protein] (n-C10:1) | cytosol | - | - | -
3-oxoacyl-[acyl-carrier-protein] synthase (n-C12:1) | Cis-dec-3-enoyl-[acyl-carrier protein] (n-C10:1) + H+ + Malonyl-[acyl-carrier protein] → 3-oxo-cis-dodec-5-enoyl-[acyl-carrier protein] + Acyl carrier protein + CO2 | cytosol | 2.3.1.41 | WP_038242505.1 | -
3-oxoacyl-[acyl-carrier-protein] reductase (n-C12:1) | 3-oxo-cis-dodec-5-enoyl-[acyl-carrier protein] + H+ + NADPH → (R)-3-hydroxy-cis-dodec-5-enoyl-[acyl-carrier protein] + NADP+ | cytosol | 1.1.1.100 | WP_021289655.1 or WP_021290614.1 or WP_038241725.1 or WP_038243151.1 | -
3-hydroxyacyl-[acyl-carrier-protein] dehydratase (n-C12:1) | (R)-3-hydroxy-cis-dodec-5-enoyl-[acyl-carrier protein] → H2O + Trans-3-cis-5-dodecenoyl-[acyl-carrier protein] | cytosol | 4.2.1.61 | - | -
Enoyl-[acyl-carrier-protein] reductase (NADH) (n-C12:1) | H+ + NADH + Trans-3-cis-5-dodecenoyl-[acyl-carrier protein] → Cis-dodec-5-enoyl-[acyl-carrier protein] (n-C12:1) + NAD+ | cytosol | 1.3.1.9 | WP_038242827.1 | -
3-oxoacyl-[acyl-carrier-protein] synthase (n-C14:1) | Cis-dodec-5-enoyl-[acyl-carrier protein] (n-C12:1) + H+ + Malonyl-[acyl-carrier protein] → 3-oxo-cis-myristol-7-eoyl-[acyl-carrier protein] + Acyl carrier protein + CO2 | cytosol | 2.3.1.41 | WP_038242505.1 | -
3-oxoacyl-[acyl-carrier-protein] reductase (n-C14:1) | 3-oxo-cis-myristol-7-eoyl-[acyl-carrier protein] + H+ + NADPH → (R)-3-hydroxy-cis-myristol-7-eoyl-[acyl-carrier protein] + NADP+ | cytosol | 1.1.1.100 | WP_021289655.1 or WP_021290614.1 or WP_038241725.1 or WP_038243151.1 | -
3-hydroxyacyl-[acyl-carrier-protein] dehydratase (n-C14:1) | (R)-3-hydroxy-cis-myristol-7-eoyl-[acyl-carrier protein] → H2O + Trans-3-cis-7-myristoleoyl-[acyl-carrier protein] | cytosol | 4.2.1.61 | - | -
Enoyl-[acyl-carrier-protein] reductase (NADH) (n-C14:1) | H+ + NADH + Trans-3-cis-7-myristoleoyl-[acyl-carrier protein] → NAD+ + Cis-tetradec-7-enoyl-[acyl-carrier protein] (n-C14:1) | cytosol | 1.3.1.9 | WP_038242827.1 | -
3-oxoacyl-[acyl-carrier-protein] synthase (n-C16:1) | H+ + Malonyl-[acyl-carrier protein] + Cis-tetradec-7-enoyl-[acyl-carrier protein] (n-C14:1) → 3-oxo-cis-palm-9-eoyl-[acyl-carrier protein] + Acyl carrier protein + CO2 | cytosol | 2.3.1.41 | WP_038242505.1 | -
3-oxoacyl-[acyl-carrier-protein] reductase (n-C16:1) | 3-oxo-cis-palm-9-eoyl-[acyl-carrier protein] + H+ + NADPH → (R)-3-hydroxy-cis-palm-9-eoyl-[acyl-carrier protein] + NADP+ | cytosol | 1.1.1.100 | WP_021289655.1 or WP_021290614.1 or WP_038241725.1 or WP_038243151.1 | -
3-hydroxyacyl-[acyl-carrier-protein] dehydratase (n-C16:1) | (R)-3-hydroxy-cis-palm-9-eoyl-[acyl-carrier protein] → H2O + Trans-3-cis-9-palmitoleoyl-[acyl-carrier protein] | cytosol | 4.2.1.61 | - | -
Enoyl-[acyl-carrier-protein] reductase (NADH) (n-C16:1) | H+ + NADH + Trans-3-cis-9-palmitoleoyl-[acyl-carrier protein] → Cis-hexadec-9-enoyl-[acyl-carrier protein] (n-C16:1) + NAD+ | cytosol | 1.3.1.9 | WP_038242827.1 | -
D-alanine-D-alanine ligase (reversible) | 2 D-Alanine + ATP ⇌ ADP + D-Alanyl-D-alanine + H+ + Phosphate | cytosol | 6.3.2.4 | WP_038245797.1 | -
UDP-N-acetylmuramoyl-L-alanyl-D-glutamyl-meso-2,6-diaminopimeloyl-D-alanyl-D-alanine synthetase | D-Alanyl-D-alanine + ATP + UDP-N-acetylmuramoyl-L-alanyl-D-gamma-glutamyl-meso-2,6-diaminopimelate → ADP + H+ + Phosphate + UDP-N-acetylmuramoyl-L-alanyl-D-glutamyl-meso-2,6-diaminopimeloyl-D-alanyl-D-alanine | cytosol | 6.3.2.10 | WP_031335605.1 | -
Phospho-N-acetylmuramoyl-pentapeptide-transferase (meso-2,6-diaminopimelate) | Undecaprenyl phosphate + UDP-N-acetylmuramoyl-L-alanyl-D-glutamyl-meso-2,6-diaminopimeloyl-D-alanyl-D-alanine → Undecaprenyl-diphospho-N-acetylmuramoyl-L-alanyl-D-glutamyl-meso-2,6-diaminopimeloyl-D-alanyl-D-alanine + UMP | cytosol | 2.7.8.13 | WP_021291671.1 | -
UDP-N-acetylglucosamine-N-acetylmuramyl-(pentapeptide)pyrophosphoryl-undecaprenol N-acetylglucosamine transferase | UDP-N-acetyl-D-glucosamine + Undecaprenyl-diphospho-N-acetylmuramoyl-L-alanyl-D-glutamyl-meso-2,6-diaminopimeloyl-D-alanyl-D-alanine → H+ + Undecaprenyl-diphospho-N-acetylmuramoyl-(N-acetylglucosamine)-L-ala-D-glu-meso-2,6-diaminopimeloyl-D-ala-D-ala + UDP | cytosol | 2.4.1.227 | WP_021289076.1 or WP_038245685.1 | -
Ethanolamine ammonia-lyase | Ethanolamine → Acetaldehyde + Ammonium | cytosol | 4.3.1.7 | - | -
Fatty-acid-CoA ligase (decanoate transport via vectoral Co-A coupling) | ATP [cytosol] + CoA [cytosol] + Decanoate (n-C10:0) [periplasm] + H+ [periplasm] → AMP [cytosol] + Decanoyl-CoA (n-C10:0CoA) [cytosol] + H+ [cytosol] + Diphosphate [cytosol] | several | - | WP_021289394.1 or WP_021291349.1 or WP_021291781.1 or WP_081856113.1 | -
Fatty-acid-CoA ligase (dodecanoate transport via vectoral Co-A coupling) | ATP [cytosol] + CoA [cytosol] + Dodecanoate (n-C12:0) [periplasm] + H+ [periplasm] → AMP [cytosol] + Dodecanoyl-CoA (n-C12:0CoA) [cytosol] + H+ [cytosol] + Diphosphate [cytosol] | several | - | WP_021289394.1 or WP_021291349.1 or WP_021291781.1 or WP_081856113.1 | -
Fatty-acid-CoA ligase (tetradecanoate transport via vectoral Co-A coupling) | ATP [cytosol] + CoA [cytosol] + H+ [periplasm] + Tetradecanoate (n-C14:0) [periplasm] → AMP [cytosol] + H+ [cytosol] + Diphosphate [cytosol] + Tetradecanoyl-CoA (n-C14:0CoA) [cytosol] | several | - | WP_021289394.1 or WP_021291349.1 or WP_021291781.1 or WP_081856113.1 | -
Fatty-acid-CoA thioesterase (tetradecanoate) | H2O + Tetradecanoyl-CoA (n-C14:0CoA) → CoA + H+ + Tetradecanoate (n-C14:0) | cytosol | 3.1.2.2 | WP_021289903.1 | -
Fatty-acid-CoA ligase (tetradecenoate transport via vectoral Co-A coupling) | ATP [cytosol] + CoA [cytosol] + H+ [periplasm] + Tetradecenoate (n-C14:1) [periplasm] → AMP [cytosol] + H+ [cytosol] + Diphosphate [cytosol] + Tetradecenoyl-CoA (n-C14:1CoA) [cytosol] | several | - | WP_021289394.1 or WP_021291349.1 or WP_021291781.1 or WP_081856113.1 | -
Fatty-acid-CoA ligase (hexadecanoate transport via vectoral Co-A coupling) | ATP [cytosol] + CoA [cytosol] + H+ [periplasm] + Hexadecanoate (n-C16:0) [periplasm] → AMP [cytosol] + H+ [cytosol] + Palmitoyl-CoA (n-C16:0CoA) [cytosol] + Diphosphate [cytosol] | several | - | WP_021289394.1 or WP_021291349.1 or WP_021291781.1 or WP_081856113.1 | -
Fatty-acid-CoA thioesterase (hexadecanoate) | H2O + Palmitoyl-CoA (n-C16:0CoA) → CoA + H+ + Hexadecanoate (n-C16:0) | cytosol | 3.1.2.22 | WP_021289903.1 | -
Fatty-acid-CoA ligase (hexadecenoate transport via vectoral Co-A coupling) | ATP [cytosol] + CoA [cytosol] + H+ [periplasm] + Hexadecenoate (n-C16:1) [periplasm] → AMP [cytosol] + H+ [cytosol] + Hexadecenoyl-CoA (n-C16:1CoA) [cytosol] + Diphosphate [cytosol] | several | - | WP_021289394.1 or WP_021291349.1 or WP_021291781.1 or WP_081856113.1 | -
Fatty-acid-CoA thioesterase (hexadecenoate) | H2O + Hexadecenoyl-CoA (n-C16:1CoA) → CoA + H+ + Hexadecenoate (n-C16:1) | cytosol | - | WP_021289903.1 | -
Fatty-acid-CoA ligase (octadecanoate transport via vectoral Co-A coupling) | ATP [cytosol] + CoA [cytosol] + H+ [periplasm] + Octadecanoate (n-C18:0) [periplasm] → AMP [cytosol] + H+ [cytosol] + Diphosphate [cytosol] + Stearoyl-CoA (n-C18:0CoA) [cytosol] | several | - | WP_021289394.1 or WP_021291349.1 or WP_021291781.1 or WP_081856113.1 | -
Fatty-acid-CoA ligase (octadecenoate transport via vectoral Co-A coupling) | ATP [cytosol] + CoA [cytosol] + H+ [periplasm] + Octadecenoate (n-C18:1) [periplasm] → AMP [cytosol] + H+ [cytosol] + Octadecenoyl-CoA (n-C18:1CoA) [cytosol] + Diphosphate [cytosol] | several | - | WP_021289394.1 or WP_021291349.1 or WP_021291781.1 or WP_081856113.1 | -
Fatty-acid-CoA ligase (hexanoate transport via vectoral Co-A coupling) | ATP [cytosol] + CoA [cytosol] + H+ [periplasm] + Hexanoate (n-C6:0) [periplasm] → AMP [cytosol] + H+ [cytosol] + Hexanoyl-CoA (n-C6:0CoA) [cytosol] + Diphosphate [cytosol] | several | - | WP_021289394.1 or WP_021291349.1 or WP_021291781.1 or WP_081856113.1 | -
Fatty-acid-CoA ligase (octanoate transport via vectoral Co-A coupling) | ATP [cytosol] + CoA [cytosol] + H+ [periplasm] + Octanoate (n-C8:0) [periplasm] → AMP [cytosol] + H+ [cytosol] + Octanoyl-CoA (n-C8:0CoA) [cytosol] + Diphosphate [cytosol] | several | - | WP_021289394.1 or WP_021291349.1 or WP_021291781.1 or WP_081856113.1 | -
Glucosamine-1-phosphate N-acetyltransferase | Acetyl-CoA + D-Glucosamine 1-phosphate → N-Acetyl-D-glucosamine 1-phosphate + CoA + H+ | cytosol | 2.3.1.157 | WP_021288789.1 or WP_021290354.1 | -
UDP-N-acetylglucosamine diphosphorylase | N-Acetyl-D-glucosamine 1-phosphate + H+ + UTP → Diphosphate + UDP-N-acetyl-D-glucosamine | cytosol | 2.7.7.23 | WP_021288789.1 or WP_021290354.1 | -
UDP-N-acetylglucosamine 1-carboxyvinyltransferase | Phosphoenolpyruvate + UDP-N-acetyl-D-glucosamine → Phosphate + UDP-N-acetyl-3-O-(1-carboxyvinyl)-D-glucosamine | cytosol | 2.5.1.7 | WP_021289815.1 or WP_021289846.1 | -
UDP-N-acetylenolpyruvoylglucosamine reductase | H+ + NADPH + UDP-N-acetyl-3-O-(1-carboxyvinyl)-D-glucosamine → NADP+ + UDP-N-acetylmuramate | cytosol | 1.3.1.98 | WP_021288683.1 | -
UDP-N-acetylmuramoyl-L-alanine synthetase | L-Alanine + ATP + UDP-N-acetylmuramate → ADP + H+ + Phosphate + UDP-N-acetylmuramoyl-L-alanine | cytosol | 6.3.2.8 | WP_021290827.1 | -
UDP-N-acetylmuramoyl-L-alanyl-D-glutamate synthetase | ATP + D-Glutamate + UDP-N-acetylmuramoyl-L-alanine → ADP + H+ + Phosphate + UDP-N-acetylmuramoyl-L-alanyl-D-glutamate | cytosol | 6.3.2.9 | WP_021291670.1 | -
UDP-N-acetylmuramoyl-L-alanyl-D-glutamyl-meso-2,6-diaminopimelate synthetase | Meso-2,6-Diaminoheptanedioate + ATP + UDP-N-acetylmuramoyl-L-alanyl-D-glutamate → ADP + H+ + Phosphate + UDP-N-acetylmuramoyl-L-alanyl-D-gamma-glutamyl-meso-2,6-diaminopimelate | cytosol | 6.3.2.13 | WP_021291673.1 or WP_038243653.1 | -
Alpha-D-glucose cytidylyltransferase | CTP + D-Glucose 1-phosphate + H+ ⇌ Diphosphate + CDP-glucose | cytosol | 2.7.7.33 | - | -
CDP glucose 4 6 dehydratase | CDP-glucose → H2O + CDP-4-dehydro-6-deoxy-D-glucose | cytosol | 4.2.1.45 | - | -
CDP 4 dehydro 6 deoxyglucose reductase | H+ + NADH + CDP-4-dehydro-6-deoxy-D-glucose → H2O + NAD+ + CDP-4-dehydro-3-6-dideoxy-D-glucose | cytosol | - | - | -
CDP abequose synthase | H+ + NADH + CDP-4-dehydro-3-6-dideoxy-D-glucose → NAD+ + CDP-abequose | cytosol | - | - | -
Glucose-1-phosphate thymidylyltransferase | DTTP + D-Glucose 1-phosphate + H+ → DTDPglucose + Diphosphate | cytosol | 2.7.7.24 | WP_021289406.1 or WP_038242855.1 | -
DTDPglucose 4,6-dehydratase | DTDPglucose → DTDP-4-dehydro-6-deoxy-D-glucose + H2O | cytosol | 4.2.1.46 | WP_038244968.1 | -
DTDP-4-dehydrorhamnose 3,5-epimerase | DTDP-4-dehydro-6-deoxy-D-glucose → DTDP-4-dehydro-6-deoxy-L-mannose | cytosol | 5.1.3.13 | WP_021289408.1 | -
DTDP-4-dehydrorhamnose reductase | DTDP-4-dehydro-6-deoxy-L-mannose + H+ + NADPH → DTDP-L-rhamnose + NADP+ | cytosol | 1.1.1.133 | WP_051739019.1 | -
Glutamine-fructose-6-phosphate transaminase | D-Fructose 6-phosphate + L-Glutamine → D-Glucosamine 6-phosphate + L-Glutamate | cytosol | 2.6.1.16 | WP_021290425.1 | -
Phosphoglucosamine mutase | D-Glucosamine 1-phosphate ⇌ D-Glucosamine 6-phosphate | cytosol | 5.4.2.10 | WP_021290413.1 | -
Glutamate racemase | D-Glutamate ⇌ L-Glutamate | cytosol | 5.1.1.3 | WP_021290944.1 | -
Mannose-1-phosphate guanylyltransferase (GDP) | GDP + H+ + D-Mannose 1-phosphate → GDP-D-mannose + Phosphate | cytosol | 2.7.7.22 | - | -
Murein D,D-carboxypeptidase (murein5p3p) (periplasm) | H2O + Two linked disacharide pentapeptide and tripeptide murein units (uncrosslinked, middle of chain) → D-Alanine + Two linked disacharide tetrapeptide and tripeptide murein units (uncrosslinked, middle of chain) | extracellular space | 3.4.16.4 | WP_038243851.1 | -
Myo-inositol 1-phosphatase | H2O + 1D-myo-Inositol 1-phosphate → Myo-Inositol + Phosphate | cytosol | 3.1.3.25 | WP_038244513.1 | -
Murein polymerizing transglycosylase | 2 Undecaprenyl-diphospho-N-acetylmuramoyl-(N-acetylglucosamine)-L-ala-D-glu-meso-2,6-diaminopimeloyl-D-ala-D-ala → 2 H+ + Two linked disacharide pentapeptide murein units (uncrosslinked, middle of chain) + 2 Undecaprenyl diphosphate | extracellular space | - | WP_038243960.1 | -
Murein crosslinking transpeptidase 1A:(A2pm->D-ala) (periplasm) | Two linked disacharide pentapeptide murein units (uncrosslinked, middle of chain) → D-Alanine + Two disacharide linked murein units, pentapeptide crosslinked tetrapeptide (A2pm->D-ala) (middle of chain) | extracellular space | - | WP_038243960.1 | -
Murein D,D-carboxypeptidase (murein5px4p) (periplasm) | H2O + Two disacharide linked murein units, pentapeptide crosslinked tetrapeptide (A2pm->D-ala) (middle of chain) → D-Alanine + Two disacharide linked murein units, tetrapeptide corsslinked tetrapeptide (A2pm->D-ala) (middle of chain) | extracellular space | 3.4.16.4 | WP_038243851.1 | -
Murein crosslinking transpeptidase 1B:(A2pm->A2pm) (periplasm) | Two linked disacharide pentapeptide murein units (uncrosslinked, middle of chain) → D-Alanyl-D-alanine + Two disacharide linked murein units, pentapeptide corsslinked tripeptide (A2pm->A2pm) (middle of chain) | extracellular space | - | WP_038243960.1 | -
Murein D,D-carboxypeptidase (murein5p5p) (periplasm) | H2O + Two linked disacharide pentapeptide murein units (uncrosslinked, middle of chain) → D-Alanine + Two linked disacharide pentapeptide and tetrapeptide murein units (uncrosslinked, middle of chain) | extracellular space | 3.4.16.4 | WP_038243851.1 | -
Murein D,D-carboxypeptidase (murein5p4p) (periplasm) | H2O + Two linked disacharide pentapeptide and tetrapeptide murein units (uncrosslinked, middle of chain) → D-Alanine + Two linked disacharide tetrapeptide murein units (uncrosslinked, middle of chain) | extracellular space | 3.4.16.4 | WP_038243851.1 | -
Murein polymerizing transglycosylase 2 (three linked units) | Two linked disacharide pentapeptide murein units (uncrosslinked, middle of chain) + Undecaprenyl-diphospho-N-acetylmuramoyl-(N-acetylglucosamine)-L-ala-D-glu-meso-2,6-diaminopimeloyl-D-ala-D-ala → H+ + Three linked disacharide pentapeptide murein units (uncrosslinked, middle of chain) + Undecaprenyl diphosphate | extracellular space | - | WP_038243960.1 | -
Murein crosslinking transpeptidase 1A:(A2pm->D-ala) (periplasm) | Three linked disacharide pentapeptide murein units (uncrosslinked, middle of chain) → 2 D-Alanine + Three disacharide linked murein units (pentapeptide crosslinked tetrapeptide (A2pm->D-ala) tetrapeptide corsslinked tetrapeptide (A2pm->D-ala)) (middle of chain) | extracellular space | - | WP_038243960.1 | -
Murein D,D-carboxypeptidase (murein5px4px4p) (periplasm) | H2O + Three disacharide linked murein units (pentapeptide crosslinked tetrapeptide (A2pm->D-ala) tetrapeptide corsslinked tetrapeptide (A2pm->D-ala)) (middle of chain) → D-Alanine + Three disacharide linked murein units (tetrapeptide crosslinked tetrapeptide (A2pm->D-ala) & tetrapeptide corsslinked tetrapeptide (A2pm->D-ala)) (middle of chain) | extracellular space | 3.4.16.4 | WP_038243851.1 | -
Undecaprenyl-diphosphatase (periplasm) | H2O + Undecaprenyl diphosphate → H+ + Phosphate + Undecaprenyl phosphate | extracellular space | - | WP_021292265.1 | -
O-antigen Acetyl-Transferase | Acetyl-CoA + Undecaprenyl diphosphate galactose-rhamnose-mannose-abequose → CoA + Undecaprenyl diphosphate galactose-rhamnose-mannose-abequose-acetyl | cytosol | - | - | -
Undecaprenyl-diphosphatase | H2O + Undecaprenyl diphosphate → H+ + Phosphate + Undecaprenyl phosphate | cytosol | - | WP_021292265.1 or WP_038241984.1 | -
UDPglucose 6-dehydrogenase | H2O + 2 NAD+ + UDPglucose → 3 H+ + 2 NADH + UDP-D-glucuronate | cytosol | 1.1.1.22 | WP_021288780.1 | -

Subsystem: Cell Envelope Biosynthesis